MetaCyc:glycolysis II (from fructose 6-phosphate) in an organism or community that the file does not name
Subsystem of Model Exported from COBRA Toolbox (emilpaulitz/PCM), a genome-scale metabolic model of an organism or community that the file does not name. It holds 10 reactions and 31 genes.

- 2-Phosphoglycerate ⇌ H2O, water + Phosphoenolpyruvate in the chloroplast. 2-phospho-D-glycerate hydro-lyase (phosphoenolpyruvate-forming) (EC 4.2.1.11), encoded by LOC117841984 or lcl_NC_048264.1_prot_XP_034578204.1_2250.
- H2O, water + Fructose 1,6-bisphosphate → Orthophosphate + 2 H+, proton + D-Fructose 6-phosphate in the chloroplast. D-Fructose-1,6-bisphosphate 1-phosphohydrolase (EC 3.1.3.11), encoded by LOC117838929 or LOC117852288 or lcl_NC_048271.1_prot_XP_034575026.1_5179.
- Adenosine 5-triphosphate + H+, proton + D-Fructose 6-phosphate → Adenosine 5-diphosphate + Fructose 1,6-bisphosphate in the chloroplast. ATP:D-fructose-6-phosphate 1-phosphotransferase (EC 2.7.1.11), encoded by LOC117861651.
- Adenosine 5-triphosphate + 3-Phosphoglycerate ⇌ Adenosine 5-diphosphate + 3-Phospho-D-glyceroyl phosphate in the chloroplast. ATP:3-phospho-D-glycerate 1-phosphotransferase (EC 2.7.2.3), encoded by LOC117849467 or LOC117858211 or lcl_NC_048263.1_prot_XP_034581096.1_837 or lcl_NC_048263.1_prot_XP_034581102.1_838 or lcl_NC_048265.1_prot_XP_034586922.1_2161 or lcl_NC_048266.1_prot_XP_034589167.1_2933 or lcl_NC_048267.1_prot_XP_034597127.1_4003 or lcl_NC_048267.1_prot_XP_034597128.1_4004.
- Adenosine 5-diphosphate + Phosphoenolpyruvate + H+, proton → Adenosine 5-triphosphate + Pyruvate in the chloroplast. Pyr kinase (EC 2.7.1.40), encoded by (At1g32440 and (lcl_NC_048264.1_prot_XP_034582434.1_668 or lcl_NC_048271.1_prot_XP_034575845.1_584)) or ((lcl_NC_048264.1_prot_XP_034582434.1_668 or lcl_NC_048271.1_prot_XP_034575845.1_584) and lcl_NC_048267.1_prot_XP_034596223.1_2892). KEGG R00200.
- H2O, water + Adenosine 5-triphosphate + Pyruvate → Orthophosphate + Adenosine 5-monophosphate + Phosphoenolpyruvate + 2 H+, proton in the chloroplast. ATP:pyruvate,water phosphotransferase (EC 2.7.9.2), encoded by GRMZM2G412611_T01.CDS. Evidence and GPR from Uniprot or BRENDA
- NAD+ + Orthophosphate + Glyceraldehyde 3-phosphate ⇌ NADH + H+, proton + 3-Phospho-D-glyceroyl phosphate in the chloroplast. D-glyceraldehyde-3-phosphate:NAD+ oxidoreductase (phosphorylating) (EC 1.2.1.12, 1.2.1.59), encoded by LOC117865581 or lcl_NC_048263.1_prot_XP_034605698.1_812.
- Fructose 1,6-bisphosphate ⇌ 4 H+, proton + Dihydroxyacetone phosphate + Glyceraldehyde 3-phosphate in the chloroplast. D-fructose-1,6-bisphosphate D-glyceraldehyde-3-phosphate-lyase (glycerone-phosphate-forming) (EC 4.1.2.13), encoded by LOC117833916 or LOC117854880 or LOC117863190 or lcl_NC_048267.1_prot_XP_034593033.1_914 or lcl_NC_048269.1_prot_XP_034602696.1_3466 or lcl_NC_048270.1_prot_XP_034569399.1_565.
- Glyceraldehyde 3-phosphate ⇌ Dihydroxyacetone phosphate in the chloroplast. D-glyceraldehyde-3-phosphate aldose-ketose-isomerase (EC 5.3.1.1), encoded by LOC117845549.
- 2-Phosphoglycerate ⇌ 3-Phosphoglycerate in the chloroplast. D-phosphoglycerate 2,3-phosphomutase (EC 5.4.2.11, 5.4.2.12), encoded by LOC117838431 or LOC117851897 or lcl_NC_048263.1_prot_XP_034574356.1_3755.